iHsaEC21_clean (MSBIDynamics/HMPV-Host-VBOF): anandamide biosynthesis II
Organism: an organism or community that the file does not name
4 reactions and 12 genes.
The model file names no subsystems; reactions are grouped by the subsystem or pathway that their identifiers have in BiGG, VMH, KEGG or MetaCyc, so a group may be only a fragment of its pathway.

1. RXN-20563, EC 2.3.1.-
   a plasmenylethanolamine + a 1-arachidonoyl-2-acyl-sn-glycero-3-phosphocholine ⇌ an N-(arachidonoyl)ethanolamine plasmalogen + a 2-acyl-sn-glycero-3-phosphocholine + H+  (CCO-CYTOSOL)
   Genes: PLA/AT1 [HS13232] or PLA/AT2 [HS13475] or PLA/AT3 [HS11053] or PLA/AT4 [HS05758] or PLA/AT5 [HS15623]

2. RXN-20553, EC 3.1.4.54
   an N-(arachidonoyl)ethanolamine plasmalogen + H2O ⇌ anandamide + a 2-acyl-1-Z-alk-1-enyl-sn-glycerol 3-phosphoate + H+  (CCO-CYTOSOL)
   Genes: NAPEPLD [HS14850]

3. RXN-20551, EC 3.1.4.39
   H2O + a 2-lyso-(N-arachidonoyl)ethanolamine plasmalogen ⇌ anandamide + a 1-O-(alk-1-enyl)-sn-3-phosphoglycerol + H+  (CCO-CYTOSOL)
   Genes: ENPP2 [HS06258]

4. RXN-20552, EC 3.1.1.4
   an N-(arachidonoyl)ethanolamine plasmalogen + H2O ⇌ a fatty acid + a 2-lyso-(N-arachidonoyl)ethanolamine plasmalogen + H+  (CCO-CYTOSOL)
   Genes: PLA2G2A [HS05099] or OC90 [HS05614] or HS13847 or HS17140 or HS17690